A KEGG organism pathway
Organism: Pseudomonas ogarae F113 (Prokaryotes > Bacteria > other Gammaproteobacteria > Pseudomonas)
Genes are placed on KEGG's reference pathway by orthology. The organism may not use every step.

Interactions and regulation (reference wiring, genes placed by orthology):
- Key: -> activation, -| inhibition, => induced expression, =| repressed expression, --- binding, -+- dissociation, ..> indirect effect, -/- lost interaction, ... state change.
- PSF113_0885 [fruB]/PSF113_1044 [fruB] -> PSF113_0887 [fruA] (phosphorylation)
- PSF113_0886 [fruK] is linked to beta-D-Fructose 1,6-bisphosphate (relation type not given)
- ptsP -> hpr (phosphorylation)
- hpr -> ptsN (phosphorylation)
- Nitrogen is linked to ptsN (relation type not given)
- alpha,alpha-Trehalose is linked to treP (relation type not given)
- treP is linked to alpha,alpha'-Trehalose 6-phosphate (relation type not given)

Genes:
- treP (PSF113_1041): TreP [K02819; EC 2.7.1.201]
- PSF113_0885: Phosphoenolpyruvate-protein phosphotransferase of PTS system [K23993; EC 2.7.3.9, 2.7.1.202]
- PSF113_1044: Phosphoenolpyruvate-protein phosphotransferase of PTS system [K23993; EC 2.7.3.9, 2.7.1.202]
- PSF113_0887: PTS system, fructose-specific IIB component / PTS system, fructose-specific IIC component [K02770; EC 2.7.1.202]
- PSF113_0886: 1-phosphofructokinase [K00882; EC 2.7.1.56]
- ptsP (PSF113_0247): PtsP [K08484; EC 2.7.3.9]
- hpr (PSF113_0938): Hpr [K08485]
- ptsN (PSF113_0940): PtsN [K02806; EC 2.7.1.-]

This pathway is Phosphotransferase system (PTS) - Pseudomonas ogarae F113.
KEGG pathway pfe02060
Class: Environmental Information Processing > Membrane transport

The phosphoenolpyruvate (PEP)-dependent phosphotransferase system (PTS) is a major mechanism used by bacteria for uptake of carbohydrates, particularly hexoses, hexitols, and disaccharides, where the source of energy is from PEP. The PTS consists of two general components, enzyme I (EI) and histidine phosphocarrier protein (HPr), and of membrane-bound sugar specific permeases (enzymes II). Each enzyme II (EII) complex consists of one or two hydrophobic integral membrane domains (domains C and D) and two hydrophilic domains (domains A and B). EII complexes may exist as distinct proteins or as a single multidomain protein. The PTS catalyzes the uptake of carbohydrates and their conversion into their respective phosphoesters during transport. There are four successive phosphoryl transfers in the PTS. Initial autophosphorylation of EI, using PEP as a substrate, is followed by transfer of the phosphoryl group from EI to HPr. EIIA catalyzes the self-phosphoryl transfer from HPr after which the phosphoryl group is transferred to histidine or cysteine residues of EIIB. The sugar is transported through the membrane-bound EIIC and is phosphorylated by the appropriate sugar-specific EIIB.
